Pathway: Pentose phosphate pathway - Vibrio cholerae O1 MJ-1236
KEGG pathway vcj00030
Organism: Vibrio cholerae O1 MJ-1236 (Prokaryotes > Bacteria > other Gammaproteobacteria > Vibrio)
Derived from the reference map by orthology, which does not show that the pathway is active here.
Class: Metabolism > Carbohydrate metabolism

[Pentose phosphate pathway, oxidative phase, glucose-6P => ribulose-5P (module M00006, complete in this genome)]
1) beta-D-Glucose 6-phosphate => D-Glucono-1,5-lactone 6-phosphate. beta-D-Glucose 6-phosphate + NADP+ <=> D-Glucono-1,5-lactone 6-phosphate + NADPH + H+ (R02736, EC 1.1.1.363, 1.1.1.49). Catalysed by glucose-6-phosphate 1-dehydrogenase: VCD_000435. Alternatively: beta-D-Glucose 6-phosphate + NAD+ <=> D-Glucono-1,5-lactone 6-phosphate + NADH + H+ (R10907, EC 1.1.1.363). Catalysed by glucose-6-phosphate 1-dehydrogenase: VCD_000435.
2) D-Glucono-1,5-lactone 6-phosphate => 6-Phospho-D-gluconate. D-Glucono-1,5-lactone 6-phosphate + H2O <=> 6-Phospho-D-gluconate (R02035, EC 3.1.1.31). Catalysed by 6-phosphogluconolactonase: VCD_000434.
3) 6-Phospho-D-gluconate => D-Ribulose 5-phosphate. 6-Phospho-D-gluconate + NADP+ <=> D-Ribulose 5-phosphate + CO2 + NADPH + H+ (R01528, EC 1.1.1.44). Catalysed by 6-phosphogluconate dehydrogenase: VCD_000433. Alternatively: 6-Phospho-D-gluconate + NAD+ <=> D-Ribulose 5-phosphate + CO2 + NADH + H+ (R10221, EC 1.1.1.343). Catalysed by 6-phosphogluconate dehydrogenase: VCD_000433.

[Pentose phosphate pathway, non-oxidative phase, fructose-6P => ribose-5P (module M00007, complete in this genome)]
1) D-Fructose 6-phosphate + D-Glyceraldehyde 3-phosphate <=> D-Erythrose 4-phosphate + D-Xylulose 5-phosphate (R01067, EC 2.2.1.1). Catalysed by transketolase: VCD_000697, VCD_001133.
2) D-Erythrose 4-phosphate + D-Fructose 6-phosphate <=> Sedoheptulose 7-phosphate + D-Glyceraldehyde 3-phosphate. Sedoheptulose 7-phosphate + D-Glyceraldehyde 3-phosphate <=> D-Erythrose 4-phosphate + D-Fructose 6-phosphate (R08575, EC 2.2.1.2). Catalysed by transaldolase: VCD_000698.
3) Sedoheptulose 7-phosphate + D-Glyceraldehyde 3-phosphate <=> D-Ribose 5-phosphate + D-Xylulose 5-phosphate (R01641, EC 2.2.1.1). Catalysed by transketolase: VCD_000697, VCD_001133.
4) D-Xylulose 5-phosphate <=> D-Ribulose 5-phosphate. D-Ribulose 5-phosphate <=> D-Xylulose 5-phosphate (R01529, EC 5.1.3.1). Catalysed by ribulose-phosphate 3-epimerase: VCD_001738.
5) D-Ribulose 5-phosphate <=> D-Ribose 5-phosphate. Reaction R01056. No gene is listed for this step.

[Entner-Doudoroff pathway, glucose-6P => glyceraldehyde-3P + pyruvate (module M00008, complete in this genome)]
1) beta-D-Glucose 6-phosphate => D-Glucono-1,5-lactone 6-phosphate. Reaction R02736 (VCD_000435), as in step 1 of module M00006.
2) D-Glucono-1,5-lactone 6-phosphate => 6-Phospho-D-gluconate. Reaction R02035 (VCD_000434), as in step 2 of module M00006.
3) 6-Phospho-D-gluconate => 2-Dehydro-3-deoxy-6-phospho-D-gluconate. 6-Phospho-D-gluconate <=> 2-Dehydro-3-deoxy-6-phospho-D-gluconate + H2O (R02036, EC 4.2.1.12). Catalysed by phosphogluconate dehydratase: VCD_001332.
4) 2-Dehydro-3-deoxy-6-phospho-D-gluconate <=> D-Glyceraldehyde 3-phosphate + Pyruvate (R05605, EC 4.1.2.14). Catalysed by 2-dehydro-3-deoxyphosphogluconate aldolase / (4S)-4-hydroxy-2-oxoglutarate aldolase: VCD_001335.

[Pentose phosphate pathway (Pentose phosphate cycle) (module M00004, partly present)]
1) beta-D-Glucose 6-phosphate => D-Glucono-1,5-lactone 6-phosphate. Reaction R02736 (VCD_000435), as in step 1 of module M00006. Alternatively: Reaction R10907 (VCD_000435), as in step 1 of module M00006.
2) D-Glucono-1,5-lactone 6-phosphate => 6-Phospho-D-gluconate. Reaction R02035 (VCD_000434), as in step 2 of module M00006.
3) 6-Phospho-D-gluconate => D-Ribulose 5-phosphate. Reaction R01528 (VCD_000433), as in step 3 of module M00006. Alternatively: Reaction R10221 (VCD_000433), as in step 3 of module M00006.
4) D-Ribulose 5-phosphate <=> D-Xylulose 5-phosphate. Reaction R01529 (VCD_001738), as in step 4 of module M00007.
5) From the product of step 3: D-Ribulose 5-phosphate <=> D-Ribose 5-phosphate. Reaction R01056. No gene is listed for this step.
6) D-Ribose 5-phosphate + D-Xylulose 5-phosphate <=> Sedoheptulose 7-phosphate + D-Glyceraldehyde 3-phosphate. Reaction R01641 (VCD_000697, VCD_001133), as in step 3 of module M00007.
7) Sedoheptulose 7-phosphate + D-Glyceraldehyde 3-phosphate <=> D-Erythrose 4-phosphate + D-Fructose 6-phosphate. Reaction R08575 (VCD_000698), as in step 2 of module M00007.
8) D-Erythrose 4-phosphate + D-Xylulose 5-phosphate <=> D-Fructose 6-phosphate + D-Glyceraldehyde 3-phosphate. Reaction R01067 (VCD_000697, VCD_001133), as in step 1 of module M00007.
9) D-Fructose 6-phosphate <=> alpha-D-Glucose 6-phosphate. alpha-D-Glucose 6-phosphate <=> D-Fructose 6-phosphate (R13199, EC 5.3.1.9). Catalysed by glucose-6-phosphate isomerase: VCD_001250.
10) alpha-D-Glucose 6-phosphate <=> beta-D-Glucose 6-phosphate (R02739, EC 5.3.1.9). Catalysed by glucose-6-phosphate isomerase: VCD_001250.

[Formaldehyde assimilation, ribulose monophosphate pathway (module M00345, partly present)]
1) D-Ribulose 5-phosphate + Formaldehyde <=> D-arabino-Hex-3-ulose 6-phosphate. Reaction R05338. No gene is listed for this step.
2) D-arabino-Hex-3-ulose 6-phosphate <=> D-Fructose 6-phosphate. Reaction R05339. No gene is listed for this step.
3) D-Fructose 6-phosphate => D-Fructose 1,6-bisphosphate. ATP + D-Fructose 6-phosphate <=> ADP + D-Fructose 1,6-bisphosphate (R00756, EC 2.7.1.11). Catalysed by 6-phosphofructokinase 1: VCD_001679.
4) D-Fructose 1,6-bisphosphate <=> D-Glyceraldehyde 3-phosphate. D-Fructose 1,6-bisphosphate <=> Glycerone phosphate + D-Glyceraldehyde 3-phosphate (R01068, EC 4.1.2.13). Catalysed by fructose-bisphosphate aldolase, class II: VCD_001127.

[Further reactions]
* D-Ribose 5-phosphate <=> 5-Phospho-alpha-D-ribose 1-diphosphate. ATP + D-Ribose 5-phosphate <=> AMP + 5-Phospho-alpha-D-ribose 1-diphosphate (R01049, EC 2.7.6.1). Catalysed by ribose-phosphate pyrophosphokinase: VCD_002195.
* D-Fructose 1,6-bisphosphate => D-Fructose 6-phosphate. D-Fructose 1,6-bisphosphate + H2O <=> D-Fructose 6-phosphate + Orthophosphate (R00762, EC 3.1.3.11). Catalysed by fructose-1,6-bisphosphatase II: VCD_001680; fructose-1,6-bisphosphatase I: VCD_001818.
* alpha-D-Glucose 6-phosphate <=> beta-D-Fructose 6-phosphate (R02740, EC 5.3.1.9). Catalysed by glucose-6-phosphate isomerase: VCD_001250.
* D-Gluconic acid => 6-Phospho-D-gluconate. ATP + D-Gluconic acid <=> ADP + 6-Phospho-D-gluconate (R01737, EC 2.7.1.12). Catalysed by gluconokinase: VCD_001333.
* D-Ribose <=> D-Ribose 5-phosphate. ATP + D-Ribose <=> ADP + D-Ribose 5-phosphate (R01051, EC 2.7.1.15). Catalysed by ribokinase: VCD_000115.
* alpha-D-Ribose 1-phosphate <=> D-Ribose 5-phosphate (R01057, EC 5.4.2.2, 5.4.2.7). Catalysed by phosphoglucomutase: VCD_002272; phosphopentomutase: VCD_002000.
* 2-Deoxy-D-ribose 1-phosphate <=> 2-Deoxy-D-ribose 5-phosphate (R02749, EC 5.4.2.7). Catalysed by phosphopentomutase: VCD_002000.
* 2-Deoxy-D-ribose 5-phosphate <=> D-Glyceraldehyde 3-phosphate. 2-Deoxy-D-ribose 5-phosphate <=> D-Glyceraldehyde 3-phosphate + Acetaldehyde (R01066, EC 4.1.2.4). Catalysed by deoxyribose-phosphate aldolase: VCD_001998.
* Deoxyribose <=> 2-Deoxy-D-ribose 5-phosphate. 2-Deoxy-D-ribose 5-phosphate + ADP <=> Deoxyribose + ATP (R02750, EC 2.7.1.15). Catalysed by ribokinase: VCD_000115.

[Other genes on the map]
* VCD_001876: ribose 5-phosphate isomerase

[Modules complete in this genome]
* PRPP biosynthesis, ribose-5P => PRPP (M00005)
* Pentose phosphate pathway, oxidative phase, glucose-6P => ribulose-5P (M00006)
* Pentose phosphate pathway, non-oxidative phase, fructose-6P => ribose-5P (M00007)
* Entner-Doudoroff pathway, glucose-6P => glyceraldehyde-3P + pyruvate (M00008)
